AGORA2 Escherichia coli TX1999: Transport, periplasmatic (part 5 of 5)
Organism: Escherichia coli TX1999
1145 reactions.

927. SKF 96990 Glucuronide diffusion extracellular to periplasm
   SKF 96990 Glucuronide [extracellular space] ⇌ SKF 96990 Glucuronide [periplasm]

928. Glucuronate transport in via proton symport SKF 96990 Glucuronide, periplasmatic
   proton [periplasm] + SKF 96990 Glucuronide [periplasm] → proton [cytosol] + SKF 96990 Glucuronide [cytosol]

929. beta-glucuronidase reaction product export SKF 96990, periplasmatic
   SKF 96990 [cytosol] → SKF 96990 [periplasm]

930. SKF 96990 diffusion extracellular to periplasm
   SKF 96990 [extracellular space] ⇌ SKF 96990 [periplasm]

931. SKF 89124 Glucuronide diffusion extracellular to periplasm
   SKF 89124 Glucuronide [extracellular space] ⇌ SKF 89124 Glucuronide [periplasm]

932. Glucuronate transport in via proton symport SKF 89124 Glucuronide, periplasmatic
   proton [periplasm] + SKF 89124 Glucuronide [periplasm] → proton [cytosol] + SKF 89124 Glucuronide [cytosol]

933. beta-glucuronidase reaction product export Hydroxy Ropinirole, periplasmatic
   Hydroxy Ropinirole [cytosol] → Hydroxy Ropinirole [periplasm]

934. Hydroxy Ropinirole diffusion extracellular to periplasm
   Hydroxy Ropinirole [extracellular space] ⇌ Hydroxy Ropinirole [periplasm]

935. rosuvastatin-glucuronide diffusion extracellular to periplasm
   rosuvastatin-glucuronide [extracellular space] ⇌ rosuvastatin-glucuronide [periplasm]

936. Glucuronate transport in via proton symport rosuvastatin-glucuronide, periplasmatic
   proton [periplasm] + rosuvastatin-glucuronide [periplasm] → proton [cytosol] + rosuvastatin-glucuronide [cytosol]

937. beta-glucuronidase reaction product export rosuvastatin, periplasmatic
   rosuvastatin [cytosol] → rosuvastatin [periplasm]

938. rosuvastatin diffusion extracellular to periplasm
   rosuvastatin [extracellular space] ⇌ rosuvastatin [periplasm]

939. R-6-Hydroxywarfarin Glucuronate diffusion extracellular to periplasm
   R-6-Hydroxywarfarin Glucuronate [extracellular space] ⇌ R-6-Hydroxywarfarin Glucuronate [periplasm]

940. Glucuronate transport in via proton symport R-6-Hydroxywarfarin Glucuronate, periplasmatic
   R-6-Hydroxywarfarin Glucuronate [periplasm] + proton [periplasm] → R-6-Hydroxywarfarin Glucuronate [cytosol] + proton [cytosol]

941. beta-glucuronidase reaction product export R-6-Hydroxywarfarin, periplasmatic
   R-6-Hydroxywarfarin [cytosol] → R-6-Hydroxywarfarin [periplasm]

942. R-6-Hydroxywarfarin diffusion extracellular to periplasm
   R-6-Hydroxywarfarin [extracellular space] ⇌ R-6-Hydroxywarfarin [periplasm]

943. R-7-Hydroxy Warfarin Glucuronate diffusion extracellular to periplasm
   R-7-Hydroxy Warfarin Glucuronate [extracellular space] ⇌ R-7-Hydroxy Warfarin Glucuronate [periplasm]

944. Glucuronate transport in via proton symport R-7-Hydroxy Warfarin Glucuronate, periplasmatic
   R-7-Hydroxy Warfarin Glucuronate [periplasm] + proton [periplasm] → R-7-Hydroxy Warfarin Glucuronate [cytosol] + proton [cytosol]

945. beta-glucuronidase reaction product export R-7-Hydroxywarfarin, periplasmatic
   R-7-Hydroxywarfarin [cytosol] → R-7-Hydroxywarfarin [periplasm]

946. R-7-Hydroxywarfarin diffusion extracellular to periplasm
   R-7-Hydroxywarfarin [extracellular space] ⇌ R-7-Hydroxywarfarin [periplasm]

947. R-8-Hydroxywarfarin Glucuronate diffusion extracellular to periplasm
   R-8-Hydroxywarfarin Glucuronate [extracellular space] ⇌ R-8-Hydroxywarfarin Glucuronate [periplasm]

948. Glucuronate transport in via proton symport R-8-Hydroxywarfarin Glucuronate, periplasmatic
   R-8-Hydroxywarfarin Glucuronate [periplasm] + proton [periplasm] → R-8-Hydroxywarfarin Glucuronate [cytosol] + proton [cytosol]

949. beta-glucuronidase reaction product export R-8-Hydroxywarfarin, periplasmatic
   R-8-Hydroxywarfarin [cytosol] → R-8-Hydroxywarfarin [periplasm]

950. R-8-Hydroxywarfarin diffusion extracellular to periplasm
   R-8-Hydroxywarfarin [extracellular space] ⇌ R-8-Hydroxywarfarin [periplasm]

951. Salicin diffusion extracellular to periplasm
   Salicin [extracellular space] ⇌ Salicin [periplasm]

952. salicin transport via PEP:Pyr PTS, periplasmatic
   Phosphoenolpyruvate [cytosol] + Salicin [periplasm] → Pyruvate [cytosol] + Salicin 6-phosphate [cytosol]

953. D-glucitol diffusion extracellular to periplasm
   D-glucitol [extracellular space] ⇌ D-glucitol [periplasm]

954. D sorbitol transport via PEPPyr PTS, periplasmatic
   Phosphoenolpyruvate [cytosol] + D-glucitol [periplasm] → Pyruvate [cytosol] + D-Sorbitol 6-phosphate [cytosol]

955. beta-glucuronidase reaction product export Sb-611855 (Intermediate Of M3), periplasmatic
   Sb-611855 (Intermediate Of M3) [cytosol] → Sb-611855 (Intermediate Of M3) [periplasm]

956. Sb-611855 (Intermediate Of M3) diffusion extracellular to periplasm
   Sb-611855 (Intermediate Of M3) [extracellular space] ⇌ Sb-611855 (Intermediate Of M3) [periplasm]

957. beta-glucuronidase reaction product export Sb_Y (Intermediate Of M4), periplasmatic
   Sb_Y (Intermediate Of M4) [cytosol] → Sb_Y (Intermediate Of M4) [periplasm]

958. Sb_Y (Intermediate Of M4) diffusion extracellular to periplasm
   Sb_Y (Intermediate Of M4) [extracellular space] ⇌ Sb_Y (Intermediate Of M4) [periplasm]

959. SCH 488128 diffusion extracellular to periplasm
   SCH 488128 [extracellular space] ⇌ SCH 488128 [periplasm]

960. Glucuronate transport in via proton symport SCH 488128, periplasmatic
   proton [periplasm] + SCH 488128 [periplasm] → proton [cytosol] + SCH 488128 [cytosol]

961. SCH 57871 Glucuronide diffusion extracellular to periplasm
   SCH 57871 Glucuronide [extracellular space] ⇌ SCH 57871 Glucuronide [periplasm]

962. Glucuronate transport in via proton symport SCH 57871 Glucuronide, periplasmatic
   proton [periplasm] + SCH 57871 Glucuronide [periplasm] → proton [cytosol] + SCH 57871 Glucuronide [cytosol]

963. beta-glucuronidase reaction product export SCH 57871, periplasmatic
   SCH 57871 [cytosol] → SCH 57871 [periplasm]

964. SCH 57871 diffusion extracellular to periplasm
   SCH 57871 [extracellular space] ⇌ SCH 57871 [periplasm]

965. selenite diffusion extracellular to periplasm
   selenite [extracellular space] ⇌ selenite [periplasm]

966. selenate diffusion extracellular to periplasm
   selenate [extracellular space] ⇌ selenate [periplasm]

967. D-serine diffusion extracellular to periplasm
   D-serine [extracellular space] ⇌ D-serine [periplasm]

968. d_Serine transport via proton symport, periplasmatic
   proton [periplasm] + D-serine [periplasm] ⇌ proton [cytosol] + D-serine [cytosol]

969. L-serine diffusion extracellular to periplasm
   L-serine [extracellular space] ⇌ L-serine [periplasm]

970. Major Facilitator (Mfs) Tcdb:2.A.18.8.1, periplasmatic
   proton [periplasm] + L-serine [periplasm] → proton [cytosol] + L-serine [cytosol]

971. Major Facilitator (Mfs) Tcdb:2.A.1.44.1, periplasmatic
   L-serine [periplasm] ⇌ L-serine [cytosol]

972. Nw 1689 Acyl Glucuronide diffusion extracellular to periplasm
   Nw 1689 Acyl Glucuronide [extracellular space] ⇌ Nw 1689 Acyl Glucuronide [periplasm]

973. Glucuronate transport in via proton symport Nw 1689 Acyl Glucuronide, periplasmatic
   proton [periplasm] + Nw 1689 Acyl Glucuronide [periplasm] → proton [cytosol] + Nw 1689 Acyl Glucuronide [cytosol]

974. beta-glucuronidase reaction product export Nw 1689 (N-Dealkylated Safinamide), periplasmatic
   Nw 1689 (N-Dealkylated Safinamide) [cytosol] → Nw 1689 (N-Dealkylated Safinamide) [periplasm]

975. Nw 1689 (N-Dealkylated Safinamide) diffusion extracellular to periplasm
   Nw 1689 (N-Dealkylated Safinamide) [extracellular space] ⇌ Nw 1689 (N-Dealkylated Safinamide) [periplasm]

976. Sulfathiazole Glucuronide diffusion extracellular to periplasm
   Sulfathiazole Glucuronide [extracellular space] ⇌ Sulfathiazole Glucuronide [periplasm]

977. Glucuronate transport in via proton symport Sulfathiazole Glucuronide, periplasmatic
   proton [periplasm] + Sulfathiazole Glucuronide [periplasm] → proton [cytosol] + Sulfathiazole Glucuronide [cytosol]

978. beta-glucuronidase reaction product export Sulfathiazole, periplasmatic
   Sulfathiazole [cytosol] → Sulfathiazole [periplasm]

979. Sulfathiazole diffusion extracellular to periplasm
   Sulfathiazole [extracellular space] ⇌ Sulfathiazole [periplasm]

980. Siroheme diffusion extracellular to periplasm
   Siroheme [extracellular space] ⇌ Siroheme [periplasm]

981. Siroheme transport via ABC system, periplasmatic
   ATP [cytosol] + Water [cytosol] + Siroheme [periplasm] → ADP [cytosol] + proton [cytosol] + hydrogenphosphate [cytosol] + Siroheme [cytosol]

982. simvastatin-acyl-glucuronide diffusion extracellular to periplasm
   simvastatin-acyl-glucuronide [extracellular space] ⇌ simvastatin-acyl-glucuronide [periplasm]

983. Glucuronate transport in via proton symport simvastatin-acyl-glucuronide, periplasmatic
   proton [periplasm] + simvastatin-acyl-glucuronide [periplasm] → proton [cytosol] + simvastatin-acyl-glucuronide [cytosol]

984. 2-Sulfamoylacetylphenol Glucuronide diffusion extracellular to periplasm
   2-Sulfamoylacetylphenol Glucuronide [extracellular space] ⇌ 2-Sulfamoylacetylphenol Glucuronide [periplasm]

985. Glucuronate transport in via proton symport 2-Sulfamoylacetylphenol Glucuronide, periplasmatic
   proton [periplasm] + 2-Sulfamoylacetylphenol Glucuronide [periplasm] → proton [cytosol] + 2-Sulfamoylacetylphenol Glucuronide [cytosol]

986. beta-glucuronidase reaction product export 2-Sulfamoylacetylphenol, periplasmatic
   2-Sulfamoylacetylphenol [cytosol] → 2-Sulfamoylacetylphenol [periplasm]

987. 2-Sulfamoylacetylphenol diffusion extracellular to periplasm
   2-Sulfamoylacetylphenol [extracellular space] ⇌ 2-Sulfamoylacetylphenol [periplasm]

988. beta-glucuronidase reaction product export simvastatin dihydroxy acid form, periplasmatic
   simvastatin dihydroxy acid form [cytosol] → simvastatin dihydroxy acid form [periplasm]

989. simvastatin dihydroxy acid form diffusion extracellular to periplasm
   simvastatin dihydroxy acid form [extracellular space] ⇌ simvastatin dihydroxy acid form [periplasm]

990. SN38 glucuronide diffusion extracellular to periplasm
   SN38 glucuronide [extracellular space] ⇌ SN38 glucuronide [periplasm]

991. Glucuronate transport in via proton symport SN38 glucuronide, periplasmatic
   proton [periplasm] + SN38 glucuronide [periplasm] → proton [cytosol] + SN38 glucuronide [cytosol]

992. beta-glucuronidase reaction product export SN-38 (active metabolite of irinotecan), periplasmatic
   SN-38 [cytosol] → SN-38 [periplasm]

993. SN-38 diffusion extracellular to periplasm
   SN-38 [extracellular space] ⇌ SN-38 [periplasm]

994. sulfate diffusion extracellular to periplasm
   sulfate [extracellular space] ⇌ sulfate [periplasm]

995. sulfate transport in via proton symport, periplasmatic
   proton [periplasm] + sulfate [periplasm] ⇌ proton [cytosol] + sulfate [cytosol]

996. sulfate transport via ABC system, periplasmatic, EC 3.6.3.25
   ATP [cytosol] + Water [cytosol] + sulfate [periplasm] → ADP [cytosol] + proton [cytosol] + hydrogenphosphate [cytosol] + sulfate [cytosol]

997. Spermidine diffusion extracellular to periplasm
   Spermidine [extracellular space] ⇌ Spermidine [periplasm]

998. spermidine transport via ABC system, periplasmatic, EC 3.6.3.31
   ATP [cytosol] + Water [cytosol] + Spermidine [periplasm] → ADP [cytosol] + proton [cytosol] + hydrogenphosphate [cytosol] + Spermidine [cytosol]

999. Sulfinpyrazone Glucuronide diffusion extracellular to periplasm
   Sulfinpyrazone Glucuronide [extracellular space] ⇌ Sulfinpyrazone Glucuronide [periplasm]

1000. Glucuronate transport in via proton symport Sulfinpyrazone Glucuronide, periplasmatic
   proton [periplasm] + Sulfinpyrazone Glucuronide [periplasm] → proton [cytosol] + Sulfinpyrazone Glucuronide [cytosol]

1001. Sulfinpyrazone Sulfone Glucuronide diffusion extracellular to periplasm
   Sulfinpyrazone Sulfone Glucuronide [extracellular space] ⇌ Sulfinpyrazone Sulfone Glucuronide [periplasm]

1002. Glucuronate transport in via proton symport Sulfinpyrazone Sulfone Glucuronide, periplasmatic
   proton [periplasm] + Sulfinpyrazone Sulfone Glucuronide [periplasm] → proton [cytosol] + Sulfinpyrazone Sulfone Glucuronide [cytosol]

1003. beta-glucuronidase reaction product export Sulfinpyrazone Sulfone, periplasmatic
   Sulfinpyrazone Sulfone [cytosol] → Sulfinpyrazone Sulfone [periplasm]

1004. Sulfinpyrazone Sulfone diffusion extracellular to periplasm
   Sulfinpyrazone Sulfone [extracellular space] ⇌ Sulfinpyrazone Sulfone [periplasm]

1005. beta-glucuronidase reaction product export Sulfinpyrazone, periplasmatic
   Sulfinpyrazone [cytosol] → Sulfinpyrazone [periplasm]

1006. Sulfinpyrazone diffusion extracellular to periplasm
   Sulfinpyrazone [extracellular space] ⇌ Sulfinpyrazone [periplasm]

1007. Sitagliptin M3 (Ether Glucuronide Conjugate Of A Hydroxylated Derivative) diffusion extracellular to periplasm
   Sitagliptin M3 (Ether Glucuronide Conjugate Of A Hydroxylated Derivative) [extracellular space] ⇌ Sitagliptin M3 (Ether Glucuronide Conjugate Of A Hydroxylated Derivative) [periplasm]

1008. Glucuronate transport in via proton symport Sitagliptin M3 (Ether Glucuronide Conjugate Of A Hydroxylated Derivative), periplasm... <Preview truncated at 128 characters>
   proton [periplasm] + Sitagliptin M3 (Ether Glucuronide Conjugate Of A Hydroxylated Derivative) [periplasm] → proton [cytosol] + Sitagliptin M3 (Ether Glucuronide Conjugate Of A Hydroxylated Derivative) [cytosol]

1009. Sitagliptin M4 (N-Carbomyl Glucuronide Conjugate) diffusion extracellular to periplasm
   Sitagliptin M4 (N-Carbomyl Glucuronide Conjugate) [extracellular space] ⇌ Sitagliptin M4 (N-Carbomyl Glucuronide Conjugate) [periplasm]

1010. Glucuronate transport in via proton symport Sitagliptin M4 (N-Carbomyl Glucuronide Conjugate), periplasmatic
   proton [periplasm] + Sitagliptin M4 (N-Carbomyl Glucuronide Conjugate) [periplasm] → proton [cytosol] + Sitagliptin M4 (N-Carbomyl Glucuronide Conjugate) [cytosol]

1011. beta-glucuronidase reaction product export Sitagliptin, periplasmatic
   Sitagliptin [cytosol] → Sitagliptin [periplasm]

1012. Sitagliptin diffusion extracellular to periplasm
   Sitagliptin [extracellular space] ⇌ Sitagliptin [periplasm]

1013. Stachyose diffusion extracellular to periplasm
   Stachyose [extracellular space] ⇌ Stachyose [periplasm]

1014. stachyose transport via ABC system (import), periplasmatic
   ATP [cytosol] + Water [cytosol] + Stachyose [periplasm] → ADP [cytosol] + proton [cytosol] + hydrogenphosphate [cytosol] + Stachyose [cytosol]

1015. Sucrose diffusion extracellular to periplasm
   Sucrose [extracellular space] ⇌ Sucrose [periplasm]

1016. sucrose transport via PEP:Pyr PTS, periplasmatic
   Phosphoenolpyruvate [cytosol] + Sucrose [periplasm] → Pyruvate [cytosol] + Sucrose 6-phosphate [cytosol]

1017. sulfoacetate diffusion extracellular to periplasm
   sulfoacetate [extracellular space] ⇌ sulfoacetate [periplasm]

1018. sulfoacetate transport via ABC system, periplasmatic
   ATP [cytosol] + Water [cytosol] + sulfoacetate [periplasm] → ADP [cytosol] + proton [cytosol] + hydrogenphosphate [cytosol] + sulfoacetate [cytosol]

1019. S-4-Hydroxywarfarin Glucuronate diffusion extracellular to periplasm
   S-4-Hydroxywarfarin Glucuronate [extracellular space] ⇌ S-4-Hydroxywarfarin Glucuronate [periplasm]

1020. Glucuronate transport in via proton symport S-4-Hydroxywarfarin Glucuronate, periplasmatic
   S-4-Hydroxywarfarin Glucuronate [periplasm] + proton [periplasm] → S-4-Hydroxywarfarin Glucuronate [cytosol] + proton [cytosol]

1021. beta-glucuronidase reaction product export S-4-Hydroxywarfarin, periplasmatic
   S-4-Hydroxywarfarin [cytosol] → S-4-Hydroxywarfarin [periplasm]

1022. S-4-Hydroxywarfarin diffusion extracellular to periplasm
   S-4-Hydroxywarfarin [extracellular space] ⇌ S-4-Hydroxywarfarin [periplasm]

1023. S-6-Hydroxywarfarin Glucuronate diffusion extracellular to periplasm
   S-6-Hydroxywarfarin Glucuronate [extracellular space] ⇌ S-6-Hydroxywarfarin Glucuronate [periplasm]

1024. Glucuronate transport in via proton symport S-6-Hydroxywarfarin Glucuronate, periplasmatic
   S-6-Hydroxywarfarin Glucuronate [periplasm] + proton [periplasm] → S-6-Hydroxywarfarin Glucuronate [cytosol] + proton [cytosol]

1025. beta-glucuronidase reaction product export S-6-Hydroxywarfarin, periplasmatic
   S-6-Hydroxywarfarin [cytosol] → S-6-Hydroxywarfarin [periplasm]

1026. S-6-Hydroxywarfarin diffusion extracellular to periplasm
   S-6-Hydroxywarfarin [extracellular space] ⇌ S-6-Hydroxywarfarin [periplasm]

1027. D-Tagaturonate diffusion extracellular to periplasm
   D-Tagaturonate [extracellular space] ⇌ D-Tagaturonate [periplasm]

1028. D-Tagaturonate transport via ABC system, periplasmatic
   ATP [cytosol] + Water [cytosol] + D-Tagaturonate [periplasm] → ADP [cytosol] + proton [cytosol] + hydrogenphosphate [cytosol] + D-Tagaturonate [cytosol]

1029. N-(2-Methyl-3-Chlorophenyl)-Anthranilic Acid diffusion extracellular to periplasm
   N-(2-Methyl-3-Chlorophenyl)-Anthranilic Acid [extracellular space] ⇌ N-(2-Methyl-3-Chlorophenyl)-Anthranilic Acid [periplasm]

1030. Glucuronate transport in via proton symport N-(2-Methyl-3-Chlorophenyl)-Anthranilic Acid, periplasmatic
   proton [periplasm] + N-(2-Methyl-3-Chlorophenyl)-Anthranilic Acid [periplasm] → proton [cytosol] + N-(2-Methyl-3-Chlorophenyl)-Anthranilic Acid [cytosol]

1031. Taurine diffusion extracellular to periplasm
   Taurine [extracellular space] ⇌ Taurine [periplasm]

1032. taurine transport via ABC system, periplasmatic, EC 3.6.3.36
   ATP [cytosol] + Water [cytosol] + Taurine [periplasm] → ADP [cytosol] + proton [cytosol] + hydrogenphosphate [cytosol] + Taurine [cytosol]

1033. ABC Bile Acid Transporter periplasmatic
   ATP [cytosol] + Water [cytosol] + taurocholate [cytosol] → ADP [cytosol] + proton [cytosol] + hydrogenphosphate [cytosol] + taurocholate [periplasm]

1034. Taurocholate diffusion extracellular to periplasm
   taurocholate [extracellular space] ⇌ taurocholate [periplasm]

1035. taurochenodeoxycholate diffusion extracellular to periplasm
   taurochenodeoxycholate [extracellular space] ⇌ taurochenodeoxycholate [periplasm]

1036. Bile Acid Intracellular Transport, periplasmatic
   taurochenodeoxycholate [periplasm] ⇌ taurochenodeoxycholate [cytosol]

1037. Troglitazone Glucuronide diffusion extracellular to periplasm
   Troglitazone Glucuronide [extracellular space] ⇌ Troglitazone Glucuronide [periplasm]

1038. Glucuronate transport in via proton symport Troglitazone Glucuronide, periplasmatic
   proton [periplasm] + Troglitazone Glucuronide [periplasm] → proton [cytosol] + Troglitazone Glucuronide [cytosol]

1039. beta-glucuronidase reaction product export Troglitazone, periplasmatic
   Troglitazone [cytosol] → Troglitazone [periplasm]

1040. Troglitazone diffusion extracellular to periplasm
   Troglitazone [extracellular space] ⇌ Troglitazone [periplasm]

1041. Tetrahydrofolate secretion, periplasmatic
   5,6,7,8-Tetrahydrofolate [cytosol] → 5,6,7,8-Tetrahydrofolate [periplasm]

1042. 5,6,7,8-Tetrahydrofolate diffusion extracellular to periplasm
   5,6,7,8-Tetrahydrofolate [extracellular space] ⇌ 5,6,7,8-Tetrahydrofolate [periplasm]

1043. Thiamin diffusion extracellular to periplasm
   Thiamin [extracellular space] ⇌ Thiamin [periplasm]

1044. thiamine transport via ABC system, periplasmatic
   ATP [cytosol] + Water [cytosol] + Thiamin [periplasm] → ADP [cytosol] + proton [cytosol] + hydrogenphosphate [cytosol] + Thiamin [cytosol]

1045. Thiamine export via diffusion, periplasmatic
   Thiamin [cytosol] → Thiamin [periplasm]

1046. L-threonine diffusion extracellular to periplasm
   L-threonine [extracellular space] ⇌ L-threonine [periplasm]

1047. L-threonine reversible transport via proton symport, periplasmatic
   proton [periplasm] + L-threonine [periplasm] ⇌ proton [cytosol] + L-threonine [cytosol]

1048. beta-glucuronidase reaction product export thiomethyl-sulphoxide-conjugate-acetaminophen, periplasmatic
   thiomethyl-sulphoxide-conjugate-acetaminophen [cytosol] → thiomethyl-sulphoxide-conjugate-acetaminophen [periplasm]

1049. thiomethyl-sulphoxide-conjugate-acetaminophen diffusion extracellular to periplasm
   thiomethyl-sulphoxide-conjugate-acetaminophen [extracellular space] ⇌ thiomethyl-sulphoxide-conjugate-acetaminophen [periplasm]

1050. Thymidine diffusion extracellular to periplasm
   Thymidine [extracellular space] ⇌ Thymidine [periplasm]

1051. Thymidine Transport in via Proton Symport Reversible, periplasmatic
   proton [periplasm] + Thymidine [periplasm] ⇌ proton [cytosol] + Thymidine [cytosol]

1052. Thymidine Transport in via Sodium Symport, periplasmatic
   Sodium [periplasm] + Thymidine [periplasm] → Sodium [cytosol] + Thymidine [cytosol]

1053. beta-glucuronidase reaction product export Tolfenamic Acid 1A, periplasmatic
   Tolfenamic Acid 1A [cytosol] → Tolfenamic Acid 1A [periplasm]

1054. Tolfenamic Acid 1A diffusion extracellular to periplasm
   Tolfenamic Acid 1A [extracellular space] ⇌ Tolfenamic Acid 1A [periplasm]

1055. beta-glucuronidase reaction product export Tolfenamic Acid 1B, periplasmatic
   Tolfenamic Acid 1B [cytosol] → Tolfenamic Acid 1B [periplasm]

1056. Tolfenamic Acid 1B diffusion extracellular to periplasm
   Tolfenamic Acid 1B [extracellular space] ⇌ Tolfenamic Acid 1B [periplasm]

1057. beta-glucuronidase reaction product export Tolfenamic Acid 1X, periplasmatic
   Tolfenamic Acid 1X [cytosol] → Tolfenamic Acid 1X [periplasm]

1058. Tolfenamic Acid 1X diffusion extracellular to periplasm
   Tolfenamic Acid 1X [extracellular space] ⇌ Tolfenamic Acid 1X [periplasm]

1059. beta-glucuronidase reaction product export Tolfenamic Acid 2A, periplasmatic
   Tolfenamic Acid 2A [cytosol] → Tolfenamic Acid 2A [periplasm]

1060. Tolfenamic Acid 2A diffusion extracellular to periplasm
   Tolfenamic Acid 2A [extracellular space] ⇌ Tolfenamic Acid 2A [periplasm]

1061. beta-glucuronidase reaction product export Tolfenamic Acid 2, periplasmatic
   Tolfenamic Acid 2 [cytosol] → Tolfenamic Acid 2 [periplasm]

1062. Tolfenamic Acid 2 diffusion extracellular to periplasm
   Tolfenamic Acid 2 [extracellular space] ⇌ Tolfenamic Acid 2 [periplasm]

1063. beta-glucuronidase reaction product export Tolfenamic Acid 3, periplasmatic
   Tolfenamic Acid 3 [cytosol] → Tolfenamic Acid 3 [periplasm]

1064. Tolfenamic Acid 3 diffusion extracellular to periplasm
   Tolfenamic Acid 3 [extracellular space] ⇌ Tolfenamic Acid 3 [periplasm]

1065. beta-glucuronidase reaction product export Tolfenamic Acid 4, periplasmatic
   Tolfenamic Acid 4 [cytosol] → Tolfenamic Acid 4 [periplasm]

1066. Tolfenamic Acid 4 diffusion extracellular to periplasm
   Tolfenamic Acid 4 [extracellular space] ⇌ Tolfenamic Acid 4 [periplasm]

1067. N-(2-Hydroxymethyl-3-Chlorophenyl)-Anthranilic Acid  diffusion extracellular to periplasm
   N-(2-Hydroxymethyl-3-Chlorophenyl)-Anthranilic Acid [extracellular space] ⇌ N-(2-Hydroxymethyl-3-Chlorophenyl)-Anthranilic Acid [periplasm]

1068. Glucuronate transport in via proton symport N-(2-Hydroxymethyl-3-Chlorophenyl)-Anthranilic Acid, periplasmatic
   proton [periplasm] + N-(2-Hydroxymethyl-3-Chlorophenyl)-Anthranilic Acid [periplasm] → proton [cytosol] + N-(2-Hydroxymethyl-3-Chlorophenyl)-Anthranilic Acid [cytosol]

1069. N-(2-Hydroxymethyl-3-Chloro-4-Hydroxyphenyl)-Anthranilic Acid  diffusion extracellular to periplasm
   N-(2-Hydroxymethyl-3-Chloro-4-Hydroxyphenyl)-Anthranilic Acid [extracellular space] ⇌ N-(2-Hydroxymethyl-3-Chloro-4-Hydroxyphenyl)-Anthranilic Acid [periplasm]

1070. Glucuronate transport in via proton symport N-(2-Hydroxymethyl-3-Chloro-4-Hydroxyphenyl)-Anthranilic Acid, periplasmatic
   proton [periplasm] + N-(2-Hydroxymethyl-3-Chloro-4-Hydroxyphenyl)-Anthranilic Acid [periplasm] → proton [cytosol] + N-(2-Hydroxymethyl-3-Chloro-4-Hydroxyphenyl)-Anthranilic Acid [cytosol]

1071. N-(2-Formyl-3-Chlorophenyl) Anthranilic Acid  diffusion extracellular to periplasm
   N-(2-Formyl-3-Chlorophenyl) Anthranilic Acid [extracellular space] ⇌ N-(2-Formyl-3-Chlorophenyl) Anthranilic Acid [periplasm]

1072. Glucuronate transport in via proton symport N-(2-Formyl-3-Chlorophenyl) Anthranilic Acid, periplasmatic
   proton [periplasm] + N-(2-Formyl-3-Chlorophenyl) Anthranilic Acid [periplasm] → proton [cytosol] + N-(2-Formyl-3-Chlorophenyl) Anthranilic Acid [cytosol]

1073. Tolfenamic Acid M4A diffusion extracellular to periplasm
   Tolfenamic Acid M4A [extracellular space] ⇌ Tolfenamic Acid M4A [periplasm]

1074. Glucuronate transport in via proton symport Tolfenamic Acid M4A, periplasmatic
   proton [periplasm] + Tolfenamic Acid M4A [periplasm] → proton [cytosol] + Tolfenamic Acid M4A [cytosol]

1075. N-(2-Methyl-3- Chloro-4-Hydroxyphenyl)-Anthranilic Acid  diffusion extracellular to periplasm
   N-(2-Methyl-3- Chloro-4-Hydroxyphenyl)-Anthranilic Acid [extracellular space] ⇌ N-(2-Methyl-3- Chloro-4-Hydroxyphenyl)-Anthranilic Acid [periplasm]

1076. Glucuronate transport in via proton symport N-(2-Methyl-3- Chloro-4-Hydroxyphenyl)-Anthranilic Acid, periplasmatic
   proton [periplasm] + N-(2-Methyl-3- Chloro-4-Hydroxyphenyl)-Anthranilic Acid [periplasm] → proton [cytosol] + N-(2-Methyl-3- Chloro-4-Hydroxyphenyl)-Anthranilic Acid [cytosol]

1077. Tolfenamic Acid M5A diffusion extracellular to periplasm
   Tolfenamic Acid M5A [extracellular space] ⇌ Tolfenamic Acid M5A [periplasm]

1078. Glucuronate transport in via proton symport Tolfenamic Acid M5A, periplasmatic
   proton [periplasm] + Tolfenamic Acid M5A [periplasm] → proton [cytosol] + Tolfenamic Acid M5A [cytosol]

1079. Tolfenamic Acid M5B diffusion extracellular to periplasm
   Tolfenamic Acid M5B [extracellular space] ⇌ Tolfenamic Acid M5B [periplasm]

1080. Glucuronate transport in via proton symport Tolfenamic Acid M5B, periplasmatic
   proton [periplasm] + Tolfenamic Acid M5B [periplasm] → proton [cytosol] + Tolfenamic Acid M5B [cytosol]

1081. N-(2-Methyl-3-Chloro-5-Hydroxyphenyl)-Anthranilic Acid  diffusion extracellular to periplasm
   N-(2-Methyl-3-Chloro-5-Hydroxyphenyl)-Anthranilic Acid [extracellular space] ⇌ N-(2-Methyl-3-Chloro-5-Hydroxyphenyl)-Anthranilic Acid [periplasm]

1082. Glucuronate transport in via proton symport N-(2-Methyl-3-Chloro-5-Hydroxyphenyl)-Anthranilic Acid, periplasmatic
   proton [periplasm] + N-(2-Methyl-3-Chloro-5-Hydroxyphenyl)-Anthranilic Acid [periplasm] → proton [cytosol] + N-(2-Methyl-3-Chloro-5-Hydroxyphenyl)-Anthranilic Acid [cytosol]

1083. beta-glucuronidase reaction product export N-(2-Methyl-3-Chloro-5-Hydroxyphenyl)-Anthranilic Acid, periplasmatic
   N-(2-Methyl-3-Chloro-5-Hydroxyphenyl)-Anthranilic Acid [cytosol] → N-(2-Methyl-3-Chloro-5-Hydroxyphenyl)-Anthranilic Acid [periplasm]

1084. N-(2-Carboxy-3-Chlorophenyl)-Anthranilic Acid  diffusion extracellular to periplasm
   N-(2-Carboxy-3-Chlorophenyl)-Anthranilic Acid [extracellular space] ⇌ N-(2-Carboxy-3-Chlorophenyl)-Anthranilic Acid [periplasm]

1085. Glucuronate transport in via proton symport N-(2-Carboxy-3-Chlorophenyl)-Anthranilic Acid, periplasmatic
   proton [periplasm] + N-(2-Carboxy-3-Chlorophenyl)-Anthranilic Acid [periplasm] → proton [cytosol] + N-(2-Carboxy-3-Chlorophenyl)-Anthranilic Acid [cytosol]

1086. N-(2-Methyl-3-Chloro-4-Metoxyphenyl)-Anthranilic Acid  diffusion extracellular to periplasm
   N-(2-Methyl-3-Chloro-4-Metoxyphenyl)-Anthranilic Acid [extracellular space] ⇌ N-(2-Methyl-3-Chloro-4-Metoxyphenyl)-Anthranilic Acid [periplasm]

1087. Glucuronate transport in via proton symport N-(2-Methyl-3-Chloro-4-Metoxyphenyl)-Anthranilic Acid, periplasmatic
   proton [periplasm] + N-(2-Methyl-3-Chloro-4-Metoxyphenyl)-Anthranilic Acid [periplasm] → proton [cytosol] + N-(2-Methyl-3-Chloro-4-Metoxyphenyl)-Anthranilic Acid [cytosol]

1088. beta-glucuronidase reaction product export Tolfenamic Acid, periplasmatic
   Tolfenamic Acid [cytosol] → Tolfenamic Acid [periplasm]

1089. Tolfenamic Acid diffusion extracellular to periplasm
   Tolfenamic Acid [extracellular space] ⇌ Tolfenamic Acid [periplasm]

1090. Telmisartan Glucuronide diffusion extracellular to periplasm
   Telmisartan Glucuronide [extracellular space] ⇌ Telmisartan Glucuronide [periplasm]

1091. Glucuronate transport in via proton symport Telmisartan Glucuronide, periplasmatic
   proton [periplasm] + Telmisartan Glucuronide [periplasm] → proton [cytosol] + Telmisartan Glucuronide [cytosol]

1092. beta-glucuronidase reaction product export Telmisartan, periplasmatic
   Telmisartan [cytosol] → Telmisartan [periplasm]

1093. Telmisartan diffusion extracellular to periplasm
   Telmisartan [extracellular space] ⇌ Telmisartan [periplasm]

1094. beta-glucuronidase reaction product export thiomethyl-conjugate-acetaminophen, periplasmatic
   thiomethyl-conjugate-acetaminophen [cytosol] → thiomethyl-conjugate-acetaminophen [periplasm]

1095. thiomethyl-conjugate-acetaminophen diffusion extracellular to periplasm
   thiomethyl-conjugate-acetaminophen [extracellular space] ⇌ thiomethyl-conjugate-acetaminophen [periplasm]

1096. Trimethylamine N-oxide diffusion extracellular to periplasm
   Trimethylamine N-oxide [extracellular space] ⇌ Trimethylamine N-oxide [periplasm]

1097. trimethylamine diffusion extracellular to periplasm
   trimethylamine [extracellular space] ⇌ trimethylamine [periplasm]

1098. Tolcapone N-Acetyl Amino Glucuronide diffusion extracellular to periplasm
   Tolcapone N-Acetyl Amino Glucuronide [extracellular space] ⇌ Tolcapone N-Acetyl Amino Glucuronide [periplasm]

1099. Glucuronate transport in via proton symport Tolcapone N-Acetyl Amino Glucuronide, periplasmatic
   proton [periplasm] + Tolcapone N-Acetyl Amino Glucuronide [periplasm] → proton [cytosol] + Tolcapone N-Acetyl Amino Glucuronide [cytosol]

1100. beta-glucuronidase reaction product export Tolcapone N-Acetyl Amino Metabolite, periplasmatic
   Tolcapone N-Acetyl Amino Metabolite [cytosol] → Tolcapone N-Acetyl Amino Metabolite [periplasm]

1101. Tolcapone N-Acetyl Amino Metabolite diffusion extracellular to periplasm
   Tolcapone N-Acetyl Amino Metabolite [extracellular space] ⇌ Tolcapone N-Acetyl Amino Metabolite [periplasm]

1102. Tolcapone Amine Glucuronide diffusion extracellular to periplasm
   Tolcapone Amine Glucuronide [extracellular space] ⇌ Tolcapone Amine Glucuronide [periplasm]

1103. Glucuronate transport in via proton symport Tolcapone Amine Glucuronide, periplasmatic
   proton [periplasm] + Tolcapone Amine Glucuronide [periplasm] → proton [cytosol] + Tolcapone Amine Glucuronide [cytosol]

1104. beta-glucuronidase reaction product export Tolcapone Amine Derivative, periplasmatic
   Tolcapone Amine Derivative [cytosol] → Tolcapone Amine Derivative [periplasm]

1105. Tolcapone Amine Derivative diffusion extracellular to periplasm
   Tolcapone Amine Derivative [extracellular space] ⇌ Tolcapone Amine Derivative [periplasm]

1106. Tolcapone 3-Beta-D-Glucuronide diffusion extracellular to periplasm
   Tolcapone 3-Beta-D-Glucuronide [extracellular space] ⇌ Tolcapone 3-Beta-D-Glucuronide [periplasm]

1107. Glucuronate transport in via proton symport Tolcapone 3-Beta-D-Glucuronide, periplasmatic
   proton [periplasm] + Tolcapone 3-Beta-D-Glucuronide [periplasm] → proton [cytosol] + Tolcapone 3-Beta-D-Glucuronide [cytosol]

1108. beta-glucuronidase reaction product export Tolcapone?Ñ?è, periplasmatic
   Tolcapone [cytosol] → Tolcapone [periplasm]

1109. Tolcapone?Ñ?è diffusion extracellular to periplasm
   Tolcapone [extracellular space] ⇌ Tolcapone [periplasm]

1110. beta-glucuronidase reaction product export Tempol Hydroxylamine, periplasmatic
   Tempol Hydroxylamine [cytosol] → Tempol Hydroxylamine [periplasm]

1111. Tempol Hydroxylamine diffusion extracellular to periplasm
   Tempol Hydroxylamine [extracellular space] ⇌ Tempol Hydroxylamine [periplasm]

1112. Tempol 1-O-Glucuronide And 4-O-Glucoside diffusion extracellular to periplasm
   Tempol 1-O-Glucuronide And 4-O-Glucoside [extracellular space] ⇌ Tempol 1-O-Glucuronide And 4-O-Glucoside [periplasm]

1113. Glucuronate transport in via proton symport Tempol 1-O-Glucuronide And 4-O-Glucoside, periplasmatic
   proton [periplasm] + Tempol 1-O-Glucuronide And 4-O-Glucoside [periplasm] → proton [cytosol] + Tempol 1-O-Glucuronide And 4-O-Glucoside [cytosol]

1114. Tempol 4-O-Glucuronide diffusion extracellular to periplasm
   Tempol 4-O-Glucuronide [extracellular space] ⇌ Tempol 4-O-Glucuronide [periplasm]

1115. Glucuronate transport in via proton symport Tempol 4-O-Glucuronide, periplasmatic
   proton [periplasm] + Tempol 4-O-Glucuronide [periplasm] → proton [cytosol] + Tempol 4-O-Glucuronide [cytosol]

1116. beta-glucuronidase reaction product export Tempol 4-O-Glucoside, periplasmatic
   Tempol 4-O-Glucoside [cytosol] → Tempol 4-O-Glucoside [periplasm]

1117. Tempol 4-O-Glucoside diffusion extracellular to periplasm
   Tempol 4-O-Glucoside [extracellular space] ⇌ Tempol 4-O-Glucoside [periplasm]

1118. Trehalose diffusion extracellular to periplasm
   Trehalose [extracellular space] ⇌ Trehalose [periplasm]

1119. trehalose transport via PEP:Pyr PTS, periplasmatic, EC 2.7.1.69
   Phosphoenolpyruvate [cytosol] + Trehalose [periplasm] → Pyruvate [cytosol] + alpha,alpha-Trehalose 6-phosphate [cytosol]

1120. L-tryptophan diffusion extracellular to periplasm
   L-tryptophan [extracellular space] ⇌ L-tryptophan [periplasm]

1121. L-tryptophan reversible transport via proton symport, periplasmatic
   proton [periplasm] + L-tryptophan [periplasm] ⇌ proton [cytosol] + L-tryptophan [cytosol]

1122. thiomethyl-sulphoxide-acetaminophen-glucuronide diffusion extracellular to periplasm
   thiomethyl-sulphoxide-acetaminophen-glucuronide [extracellular space] ⇌ thiomethyl-sulphoxide-acetaminophen-glucuronide [periplasm]

1123. Glucuronate transport in via proton symport thiomethyl-sulphoxide-acetaminophen-glucuronide, periplasmatic
   proton [periplasm] + thiomethyl-sulphoxide-acetaminophen-glucuronide [periplasm] → proton [cytosol] + thiomethyl-sulphoxide-acetaminophen-glucuronide [cytosol]

1124. thiosulfate(2-) diffusion extracellular to periplasm
   thiosulfate(2-) [extracellular space] ⇌ thiosulfate(2-) [periplasm]

1125. thiosulfate transport via ABC system, periplasmatic, EC 3.6.3.25
   ATP [cytosol] + Water [cytosol] + thiosulfate(2-) [periplasm] → ADP [cytosol] + proton [cytosol] + hydrogenphosphate [cytosol] + thiosulfate(2-) [cytosol]

1126. Thiosulfate transport in via proton symport, periplasmatic
   proton [periplasm] + thiosulfate(2-) [periplasm] ⇌ proton [cytosol] + thiosulfate(2-) [cytosol]

1127. tetradecanoate (n-C14:0) diffusion extracellular to periplasm
   tetradecanoate (n-C14:0) [extracellular space] ⇌ tetradecanoate (n-C14:0) [periplasm]

1128. Tetradecanoate transport via proton symport, periplasmatic
   proton [periplasm] + tetradecanoate (n-C14:0) [periplasm] → proton [cytosol] + tetradecanoate (n-C14:0) [cytosol]

1129. L-tyrosine diffusion extracellular to periplasm
   L-tyrosine [extracellular space] ⇌ L-tyrosine [periplasm]

1130. L-tyrosine reversible transport via proton symport, periplasmatic
   proton [periplasm] + L-tyrosine [periplasm] ⇌ proton [cytosol] + L-tyrosine [cytosol]

1131. uracil diffusion extracellular to periplasm
   uracil [extracellular space] ⇌ uracil [periplasm]

1132. uracil transport in via proton symport, periplasmatic
   proton [periplasm] + uracil [periplasm] → proton [cytosol] + uracil [cytosol]

1133. Uridine diffusion extracellular to periplasm
   Uridine [extracellular space] ⇌ Uridine [periplasm]

1134. Uridine Transport in via Proton Symport Reversible, periplasmatic
   proton [periplasm] + Uridine [periplasm] ⇌ proton [cytosol] + Uridine [cytosol]

1135. Uridine Transport in via Sodium Symport, periplasmatic
   Sodium [periplasm] + Uridine [periplasm] → Sodium [cytosol] + Uridine [cytosol]

1136. L-valine diffusion extracellular to periplasm
   L-valine [extracellular space] ⇌ L-valine [periplasm]

1137. L-valine transport via ABC system, periplasmatic
   ATP [cytosol] + Water [cytosol] + L-valine [periplasm] → ADP [cytosol] + proton [cytosol] + hydrogenphosphate [cytosol] + L-valine [cytosol]

1138. L-valine reversible transport via proton symport, periplasmatic
   proton [periplasm] + L-valine [periplasm] ⇌ proton [cytosol] + L-valine [cytosol]

1139. Xanthine diffusion extracellular to periplasm
   Xanthine [extracellular space] ⇌ Xanthine [periplasm]

1140. xanthine transport in via proton symport, periplasmatic
   proton [periplasm] + Xanthine [periplasm] → proton [cytosol] + Xanthine [cytosol]

1141. aldehydo-D-xylose diffusion extracellular to periplasm
   aldehydo-D-xylose [extracellular space] ⇌ aldehydo-D-xylose [periplasm]

1142. D-xylose transport via ABC system, periplasmatic
   ATP [cytosol] + Water [cytosol] + aldehydo-D-xylose [periplasm] → ADP [cytosol] + proton [cytosol] + hydrogenphosphate [cytosol] + aldehydo-D-xylose [cytosol]

1143. D-Xylose Reversible Transport, periplasmatic
   aldehydo-D-xylose [periplasm] ⇌ aldehydo-D-xylose [cytosol]

1144. Zinc diffusion extracellular to periplasm
   Zinc [extracellular space] ⇌ Zinc [periplasm]

1145. zinc transport via ABC system, periplasmatic, EC 3.6.3.5
   ATP [cytosol] + Water [cytosol] + Zinc [periplasm] → ADP [cytosol] + proton [cytosol] + hydrogenphosphate [cytosol] + Zinc [cytosol]